Alanine, aspartate and glutamate metabolism - Chlamydia trachomatis D/SotonD1
KEGG pathway ctrd00250
Organism: Chlamydia trachomatis D/SotonD1 (Prokaryotes > Bacteria > Chlamydiota > Chlamydia)
Projected from a reference pathway through KEGG orthologs, so not all of it need apply to this organism.
Only part of this genome's gene assignments is listed here.
Class: Metabolism > Amino acid metabolism

## Reactions
- L-Glutamine => D-Glucosamine 6-phosphate. L-Glutamine + D-Fructose 6-phosphate <=> L-Glutamate + D-Glucosamine 6-phosphate (R00768, EC 2.6.1.16). Catalysed by glutamine---fructose-6-phosphate transaminase (isomerizing): SOTOND1_00874.
- L-Aspartate <=> Oxaloacetate. L-Aspartate + 2-Oxoglutarate <=> Oxaloacetate + L-Glutamate (R00355, EC 2.6.1.1). Catalysed by aspartate aminotransferase: SOTOND1_00677.
